S92_minglc_871_04-11-2021 (andreas-wagner-uzh/community-assembly-2022): Glyoxylate and dicarboxylate metabolism
Organism: an organism or community that the file does not name
7 reactions.
The model file names no subsystems; reactions are grouped by the subsystem or pathway that their identifiers have in BiGG, VMH, KEGG or MetaCyc, so a group may be only a fragment of its pathway.

1. Glyoxylate:oxygen oxidoreductase (R00466)
   H2O + O2 + glx => H2O2 + oxa  (cytosol)

2. Hydroxypyruvate carboxy-lyase (R01393)
   hpyr => CO2 + gcald  (cytosol)

3. (R)-3-Hydroxybutanoyl-CoA:NADP+ oxidoreductase (R01977)
   NADP + (R)-3-Hydroxybutanoyl-CoA <=> NADPH + H+ + aacoa  (cytosol)

4. (R,R)-Tartrate epimerase (R02546)
   tartr-L <=> meso-Tartrate  (cytosol)

5. D-Glycerate:NADP+ oxidoreductase (carboxylating) (R01750)
   NADP + CO2 + glyc-R => NADPH + H+ + Oxaloglycolate  (cytosol)

6. glycine synthase (R01221)
   NADH + CO2 + NH3 + H+ + 5-10-Methylenetetrahydrofolate => NAD + Glycine + Tetrahydrofolate  (cytosol)

7. Glyoxylate:NADP+ oxidoreductase (CoA-oxalylating) (R00468)
   NADP + CoA + glx <=> NADPH + H+ + oxalcoa  (cytosol)